One subsystem of MDAMB_231 (SysBioChalmers/EnzymeConstrained_humanModels), a genome-scale metabolic model of Homo sapiens: 20 reactions and 10 genes.

reaction | equation | compartment | EC | gene rule | PMID
Very-Long-Chain 3-Oxoacyl Coenzyme A Synthase | H+ + malonyl-CoA + palmitoyl-CoA => 3-oxooctadecanoyl-CoA + CO2 + CoA | cytosol | 2.3.1.199 | ELOVL5 or ELOVL1 or ELOVL7 or ELOVL6 | 16564093, 19505953, 17583696, 12032166, 11567032
HMR_2191 | 3-oxooctadecanoyl-CoA + H+ + NADPH => 3-hydroxyoctadecanoyl-CoA + NADP+ | cytosol | 1.1.1.330 | HSD17B12 | 10479480, 12482854
Very-Long-Chain (3R)-3-Hydroxyacyl Coenzyme A Dehydratase | 3-hydroxyoctadecanoyl-CoA => (2E)-octadecenoyl-CoA + H2O | cytosol | 4.2.1.134 | HACD3 or HIGD2A or HACD1 or HACD2 | 16564093, 4379659
HMR_2194 | (2E)-octadecenoyl-CoA + H+ + NADPH => NADP+ + stearoyl-CoA | cytosol | 1.3.1.93 | TECR | 12482854, 10479480
HMR_2201 | H+ + malonyl-CoA + stearoyl-CoA => 3-oxoeicosanoyl-CoA + CO2 + CoA | cytosol | 2.3.1.199 | ELOVL5 or ELOVL1 or ELOVL7 or ELOVL6 | 10479480
HMR_2202 | 3-oxoeicosanoyl-CoA + H+ + NADPH => 3-hydroxyeicosanoyl-CoA + NADP+ | cytosol | 1.1.1.330 | HSD17B12 | 10479480
HMR_2203 | 3-hydroxyeicosanoyl-CoA => (2E)-eicosenoyl-CoA + H2O | cytosol | 4.2.1.134 | HACD3 or HIGD2A or HACD1 or HACD2 | 10479480
HMR_2204 | (2E)-eicosenoyl-CoA + H+ + NADPH => eicosanoyl-CoA + NADP+ | cytosol | 1.3.1.93 | TECR | 10479480
HMR_2205 | eicosanoyl-CoA + H+ + malonyl-CoA => 3-oxodocosanoyl-CoA + CO2 + CoA | cytosol | 2.3.1.199 | ELOVL5 or ELOVL1 or ELOVL7 or ELOVL6 | 10479480, 19826053
HMR_2208 | 3-oxodocosanoyl-CoA + H+ + NADPH => 3-hydroxydocosanoyl-CoA + NADP+ | cytosol | 1.1.1.330 | HSD17B12 | 10479480
HMR_2209 | 3-hydroxydocosanoyl-CoA => (2E)-docosenoyl-CoA + H2O | cytosol | 4.2.1.134 | HACD3 or HIGD2A or HACD1 or HACD2 | 10479480
Very-Long-Chain Enoyl Coenzyme A Reductase | (2E)-docosenoyl-CoA + H+ + NADPH => docosanoyl-CoA + NADP+ | cytosol | 1.3.1.93 | TECR | 10479480
Very-Long-Chain 3-Oxoacyl Coenzyme A Synthase | docosanoyl-CoA + H+ + malonyl-CoA => 3-oxotetracosanoyl-CoA + CO2 + CoA | cytosol | 2.3.1.199 | ELOVL5 or ELOVL1 or ELOVL7 or ELOVL6 | 10479480
HMR_2212 | 3-oxotetracosanoyl-CoA + H+ + NADPH => 3-hydroxytetracosanoyl-CoA + NADP+ | cytosol | 1.1.1.330 | HSD17B12 | 10479480
HMR_2213 | 3-hydroxytetracosanoyl-CoA => (2E)-tetracosenoyl-CoA + H2O | cytosol | 4.2.1.134 | HACD3 or HIGD2A or HACD1 or HACD2 | 10479480
HMR_2214 | (2E)-tetracosenoyl-CoA + H+ + NADPH => NADP+ + tetracosanoyl-CoA | cytosol | 1.3.1.93 | TECR | 10479480
Very-Long-Chain 3-Oxoacyl Coenzyme A Synthase | H+ + malonyl-CoA + tetracosanoyl-CoA => 3-oxohexacosanoyl-CoA + CO2 + CoA | cytosol | 2.3.1.199 | ELOVL5 or ELOVL1 or ELOVL7 or ELOVL6 | 18728184, 16036915
Very-Long-Chain 3-Oxoacyl Coenzyme A Reductase | 3-oxohexacosanoyl-CoA + H+ + NADPH => 3-hydroxyhexacosanoyl-CoA + NADP+ | cytosol | 1.1.1.330 | HSD17B12 | -
Very-Long-Chain (3R)-3-Hydroxyacyl Coenzyme A Dehydratase | 3-hydroxyhexacosanoyl-CoA => (2E)-hexacosenoyl-CoA + H2O | cytosol | 4.2.1.134 | HACD3 or HIGD2A or HACD1 or HACD2 | -
Very-Long-Chain Enoyl Coenzyme A Reductase | (2E)-hexacosenoyl-CoA + H+ + NADPH => hexacosanoyl-CoA + NADP+ | cytosol | 1.3.1.93 | TECR | -

Subsystem: Fatty acid elongation (even-chain)